A KEGG organism pathway
Organism: Fusarium musae (Eukaryotes > Fungi > Ascomycetes > Sordariomycetes)
Projected from a reference pathway through KEGG orthologs, so not all of it need apply to this organism.

[Reaction sequence 1]
(1) Nitrate => Nitrite. Nitrite + NAD+ + H2O <=> Nitrate + NADH + H+ (R00794, EC 1.7.1.1, 1.7.1.2). Catalysed by nitrate reductase (NAD(P)H): J7337_007215, J7337_010693. Alternatively: Nitrite + NADP+ + H2O <=> Nitrate + NADPH + H+ (R00796, EC 1.7.1.2, 1.7.1.3). Catalysed by nitrate reductase (NAD(P)H): J7337_007215, J7337_010693.
(2) Nitrite => Ammonia. Ammonia + 3 NAD+ + 2 H2O <=> Nitrite + 3 NADH + 3 H+ (R00787, EC 1.7.1.4). Catalysed by nitrite reductase (NAD(P)H): J7337_008414. Alternatively: Ammonia + 3 NADP+ + 2 H2O <=> Nitrite + 3 NADPH + 3 H+ (R00789, EC 1.7.1.4). Catalysed by nitrite reductase (NAD(P)H): J7337_008414.

This pathway is Nitrogen cycle - Fusarium musae.
KEGG pathway fmu01310
Class: Pathway map

[Modules complete in this genome]
- Assimilatory nitrate reduction, nitrate => ammonia (M00531)
